One subsystem of Model Exported from COBRA Toolbox (hongzhonglu/yeast_GEM_multi_omics_analysis), a genome-scale metabolic model of Saccharomyces cerevisiae S288C: 13 reactions and 14 genes.

1. 3,4-dihydroxy-2-butanone-4-phosphate synthase
   D-ribulose 5-phosphate -> 2-hydroxy-3-oxobutyl phosphate + formate + H+  (cytoplasm)
   Genes: RIB3

2. riboflavin synthase
   2-hydroxy-3-oxobutyl phosphate + 5-amino-6-(D-ribitylamino)uracil -> 6,7-dimethyl-8-(1-D-ribityl)lumazine + H+ + 2 H2O + phosphate  (cytoplasm)
   Genes: RIB4
   Note: model.S(601,738) curated (PR #222)

3. riboflavin synthase
   2 6,7-dimethyl-8-(1-D-ribityl)lumazine + H+ -> 5-amino-6-(D-ribitylamino)uracil + riboflavin  (cytoplasm)
   Genes: RIB5
   Note: model.S(601,739) curated (PR #222)

4. riboflavin kinase
   ATP + riboflavin -> ADP + FMN + H+  (cytoplasm)
   Genes: FMN1

5. FMN adenylyltransferase
   ATP + FMN + H+ -> diphosphate + FAD  (cytoplasm)
   Genes: FAD1

6. riboflavin-5-phosphate phosphohydrolase
   FMN + H2O <-> phosphate + riboflavin  (cytoplasm)
   Genes: DIA3
   Note: added after new annotation (PR #142)

7. acid phosphatase (secreted)
   FMN + H2O -> phosphate + riboflavin  (cytoplasm)
   Genes: PHO5 or PHO11 or PHO3 or PHO12

8. GTP cyclohydrolase II
   GTP + 3 H2O -> 2,5-diamino-4-hydroxy-6-(5-phosphoribosylamino)pyrimidine + diphosphate + formate + 2 H+  (cytoplasm)
   Genes: RIB1

9. 2,5-diamino-6-ribosylamino-4(3H)-pyrimidinone 5'-phosphate reductase (NADPH)
   2,5-diamino-4-hydroxy-6-(5-phosphoribosylamino)pyrimidine + H+ + NADPH -> 2,5-diamino-6-(5-phosphono)ribitylamino-4(3H)-pyrimidinone + NADP(+)  (cytoplasm)
   Genes: RIB7

10. 2,5-diamino-6-ribitylamino-4(3H)-pyrimidinone 5'-phosphate deaminase
   2,5-diamino-6-(5-phosphono)ribitylamino-4(3H)-pyrimidinone + H+ + H2O -> 5-amino-6-(5-phosphoribitylamino)uracil + ammonium  (cytoplasm)
   Genes: RIB2
   Note: KEGG ID curated (PR #220)

11. pyrimidine phosphatase
   5-amino-6-(5-phosphoribitylamino)uracil + H2O -> 5-amino-6-(D-ribitylamino)uracil + phosphate  (cytoplasm)

12. riboflavin kinase
   ATP + riboflavin -> ADP + FMN + H+  (cytoplasm)
   Genes: FMN1

13. flavin prenyltransferase
   dimethylallyl phosphate + FMNH2 <-> phosphate + prenylated FMNH2  (cytoplasm)
   Genes: PAD1
   Note: New rxns from databases curation (PR #304)

Subsystem: Riboflavin metabolism